Cobalamin transport and metabolism - Massilia sp. YMA4
KEGG pathway masy04980
Organism: Massilia sp. YMA4 (Prokaryotes > Bacteria > Betaproteobacteria > Massilia)
The steps and any description are KEGG's general ones. This genome's genes are matched to them by orthology.
Class: Organismal Systems > Digestive system

Interactions and regulation (reference wiring, genes placed by orthology)
- Key: -> activation, -| inhibition, => induced expression, =| repressed expression, --- binding, -+- dissociation, ..> indirect effect, -/- lost interaction, ... state change.
- DPH57_15305 [MMAB] -> Cob(II)alamin (binding/association)

Genes
- DPH57_15305: cob(I)yrinic acid a,c-diamide adenosyltransferase [K00798; EC 2.5.1.17]
- DPH57_15725: methionine synthase [K00548; EC 2.1.1.13]
